One subsystem of Model Exported from COBRA Toolbox (hongzhonglu/yeast_GEM_multi_omics_analysis), a genome-scale metabolic model of Saccharomyces cerevisiae S288C: 3 reactions.

- H+ (s_0799) ⇌ H+ (s_3094) in the cytoplasm. H+ transport, mitochondrion-mitochondrial membrane, no gene assigned.
- glycerol 3-phosphate (s_0770) ⇌ glycerol 3-phosphate (s_3218) in the cytoplasm. glycerol 3-phosphate transport, mitochondrion-mitochondrial membrane, no gene assigned.
- diphosphate (s_0636) ⇌ diphosphate (s_3095) in the cytoplasm. diphosphate transport, mitochondrion-mitochondrial membrane, no gene assigned.

Subsystem: Transport [m, mm]